Model Exported from COBRA Toolbox (emilpaulitz/PCM): MetaCyc:heme b biosynthesis I (aerobic)
Organism: Arabidopsis thaliana
4 reactions and 6 genes.

1. protoporphyrinogen-IX:oxygen oxidoreductase, EC 1.3.3.4
   3 O2, oxygen + Protoporphyrinogen_IX => 3 Hydrogen peroxide + Protoporphyrin  (chloroplast)
   Genes: LOC100826753
   Rhea 25576, 25577; KEGG R03222; MetaNetX MNXR195547

2. protoheme ferro-lyase (protoporphyrin-forming), EC 4.98.1.1
   Protoporphyrin + Fe2+ <=> 2 H+, proton + Heme  (chloroplast)
   Genes: FC1 or FC2
   Rhea 22584, 22585; KEGG R00310; MetaNetX MNXR99471

3. uroporphyrinogen III decarboxylase d0, EC 4.1.1.37
   4 H+, proton + Uroporphyrinogen_III => 4 CO2, carbon dioxide + Coproporphyrinogen_III  (chloroplast)
   Genes: LOC100835226
   Rhea 19865, 19866; KEGG R03197; MetaNetX MNXR105140

4. coproporphyrinogen III oxidase d0, EC 1.3.3.3
   O2, oxygen + 2 H+, proton + Coproporphyrinogen_III => 2 H2O, water + 2 CO2, carbon dioxide + Protoporphyrinogen_IX  (chloroplast)
   Genes: LOC100832294 or lcl_NC_016135.3_prot_XP_003580521.1_2708
   Rhea 18257, 18258; KEGG R03220; MetaNetX MNXR96880